One subsystem of 1309.331 (emmamglass/PATHGENN), a genome-scale metabolic model of Streptococcus mutans: 5 reactions and 5 genes.
The model file names no subsystems; reactions are grouped by the subsystem or pathway that their identifiers have in BiGG, VMH, KEGG or MetaCyc, so a group may be only a fragment of its pathway.
Identifiers like smut:SMUGS5_01100 are KEGG genes, often of other species, which seem to stand in for this genome's matching genes.

1. L-ribulose-5-phosphate 4-epimerase, EC 5.1.3.4
   L-ribulose-5-phosphate <-> D-Xylulose5-phosphate  (cytosol)
   Genes: smut:SMUGS5_01100

2. D-Altronate:NAD+ 3-oxidoreductase, EC 1.1.1.58
   D-Altronate + NAD <-> D-Tagaturonate + NADH + H+  (cytosol)
   Genes: sbu:SpiBuddy_3010

3. 3-dehydro-L-gulonate-6-phosphate carboxy-lyase, EC 4.1.1.85
   3-keto-L-gulonate-6-phosphate + H+ -> L-Xylulose 5-phosphate + CO2  (cytosol)
   Genes: smc:SmuNN2025_1692

4. Ribulose Phosphate 3 Epimerase, EC 5.-.-.-, 5.1.3.1, 5.1.3.22
   L-ribulose-5-phosphate <-> L-Xylulose 5-phosphate  (cytosol)
   Genes: smc:SmuNN2025_1691

5. GALU, EC 2.7.7.9
   UTP + Glucose-1-phosphate <-> PPi + UDP-glucose  (cytosol)
   Genes: smu:SMU_322c

Subsystem: Pentose and glucuronate interconversions